bin35.mdl (vicru93/Community-scale-metabolic-modelling-in-AD): Lysine biosynthesis
Organism: an organism or community that the file does not name
15 reactions and 17 genes.
The model file names no subsystems; reactions are grouped by the subsystem or pathway that their identifiers have in BiGG, VMH, KEGG or MetaCyc, so a group may be only a fragment of its pathway.

- NAD + Homoisocitrate -> NADH + CO2 + 2-Oxoadipate in the cytosol. (1R,2S)-1-hydroxybutane-1,2,4-tricarboxylate:NAD+ oxidoreductase (decarboxylating) (EC 1.1.1.87, 1.1.1.286), encoded by bin35_IDBA_re-assembly_contigs.fa_assembly.RAST.CDS.3146_mRNA and bin35_IDBA_re-assembly_contigs.fa_assembly.RAST.CDS.3146. Rhea 11901, 11903; KEGG R01934; MetaNetX MNXR139078, MNXR107239.
- Homocitrate <-> H2O + cis-Homoaconitate in the cytosol. 2-Hydroxybutane-1,2,4-tricarboxylate hydro-lyase (EC 4.2.1.114), encoded by bin35_IDBA_re-assembly_contigs.fa_assembly.RAST.CDS.3060_mRNA and bin35_IDBA_re-assembly_contigs.fa_assembly.RAST.CDS.3060 and bin35_IDBA_re-assembly_contigs.fa_assembly.RAST.CDS.3728_mRNA and bin35_IDBA_re-assembly_contigs.fa_assembly.RAST.CDS.3728. Rhea 26102, 26104; KEGG R03444; MetaNetX MNXR141287, MNXR108174.
- Homoisocitrate <-> H2O + cis-Homoaconitate in the cytosol. Homoisocitrate hydro-lyase (EC 4.2.1.114, 4.2.1.36), encoded by bin35_IDBA_re-assembly_contigs.fa_assembly.RAST.CDS.3060_mRNA and bin35_IDBA_re-assembly_contigs.fa_assembly.RAST.CDS.3060 and bin35_IDBA_re-assembly_contigs.fa_assembly.RAST.CDS.3728_mRNA and bin35_IDBA_re-assembly_contigs.fa_assembly.RAST.CDS.3728. Rhea 15488, 15487; KEGG R04371; MetaNetX MNXR138505, MNXR100552.
- H+ + meso-2,6-Diaminopimelate -> CO2 + L-Lysine in the cytosol. meso-2,6-diaminoheptanedioate carboxy-lyase (L-lysine-forming) (EC 4.1.1.20), encoded by bin35_IDBA_re-assembly_contigs.fa_assembly.RAST.CDS.3626 and bin35_IDBA_re-assembly_contigs.fa_assembly.RAST.CDS.3626_mRNA. Rhea 15104, 15102; KEGG R00451; MetaNetX MNXR97141.
- L-Lysine <-> (2R,3R)-2,5-diammonio-3-methylpentanoate in the cytosol. (2R,3R)-3-methylornithine synthase (EC 5.4.99.58), encoded by bin35_IDBA_re-assembly_contigs.fa_assembly.RAST.CDS.1079 and bin35_IDBA_re-assembly_contigs.fa_assembly.RAST.CDS.1079_mRNA. Rhea 32762, 32760; KEGG R10010; MetaNetX MNXR113398.
- NADH + 2-Oxoglutarate + L-Lysine + H+ -> H2O + NAD + Saccharopine in the cytosol. N6-(L-1,3-Dicarboxypropyl)-L-lysine:NAD+ oxidoreductase (L-lysine-forming) (EC 1.5.1.7), no gene assigned. Rhea 12443, 12441; KEGG R00715; MetaNetX MNXR104237.
- Saccharopine + H2O + NADP -> 2-Aminoadipate 6-semialdehyde + NADPH + L-Glutamate + H+ in the cytosol. N6-(L-1,3-Dicarboxypropyl)-L-lysine:NADP+ oxidoreductase (EC 1.5.1.10), no gene assigned. Rhea 10023; KEGG R02315; MetaNetX MNXR104236.
- 2-Oxoglutarate + LL-2,6-Diaminopimelate -> H2O + L-Glutamate + H+ + tetrahydrodipicolinate in the cytosol. LL-2,6-diaminoheptanedioate:2-oxoglutarate aminotransferase (EC 2.6.1.83), encoded by bin35_IDBA_re-assembly_contigs.fa_assembly.RAST.CDS.3515. Rhea 23991; KEGG R07613; MetaNetX MNXR97144, MNXR138205.
- NADP + tetrahydrodipicolinate <-> NADPH + H+ + Dihydrodipicolinate in the cytosol. 2,3,4,5-Tetrahydrodipicolinate:NADP+ oxidoreductase (EC 1.3.1.26), encoded by bin35_IDBA_re-assembly_contigs.fa_assembly.RAST.CDS.3237_mRNA and bin35_IDBA_re-assembly_contigs.fa_assembly.RAST.CDS.3237. Rhea 35334; KEGG R04199; MetaNetX MNXR139260, MNXR142020.
- H2O + NADP + tetrahydrodipicolinate <-> NADPH + H+ + (2S,4S)-4-Hydroxy-2,3,4,5-tetrahydrodipicolinate in the cytosol. 2,3,4,5-tetrahydrodipicolinate:NADP+ 4-oxidoreductase, encoded by bin35_IDBA_re-assembly_contigs.fa_assembly.RAST.CDS.3237_mRNA and bin35_IDBA_re-assembly_contigs.fa_assembly.RAST.CDS.3237. KEGG R04199.
- H2O + NAD + tetrahydrodipicolinate <-> NADH + H+ + (2S,4S)-4-Hydroxy-2,3,4,5-tetrahydrodipicolinate in the cytosol. 2,3,4,5-tetrahydrodipicolinate:NAD+ 4-oxidoreductase (EC 1.17.1.8), encoded by bin35_IDBA_re-assembly_contigs.fa_assembly.RAST.CDS.3237_mRNA and bin35_IDBA_re-assembly_contigs.fa_assembly.RAST.CDS.3237. KEGG R04198.
- Pyruvate + L-Aspartate4-semialdehyde -> H2O + H+ + (2S,4S)-4-Hydroxy-2,3,4,5-tetrahydrodipicolinate in the cytosol. L-aspartate-4-semialdehyde hydro-lyase [adding pyruvate and cyclizing; (2S,4S)-4-hydroxy-2,3,4,5-tetrahydrodipicolinate-forming] (EC 4.3.3.7), encoded by bin35_IDBA_re-assembly_contigs.fa_assembly.RAST.CDS.3238 and bin35_IDBA_re-assembly_contigs.fa_assembly.RAST.CDS.3238_mRNA. KEGG R10147; MetaNetX MNXR113514.
- H2O + NAD + (2R,3R)-3-Methylornithinyl-N6-lysine <-> NADH + NH3 + H+ + (2R,3R)-3-methylglutamyl-5-semialdehyde-N6-lysine in the cytosol. [c0], encoded by bin35_IDBA_re-assembly_contigs.fa_assembly.RAST.CDS.1081 and bin35_IDBA_re-assembly_contigs.fa_assembly.RAST.CDS.1081_mRNA. KEGG R10012; MetaNetX MNXR113400.
- L-2-Amino-6-oxopimelate -> H2O + H+ + tetrahydrodipicolinate in the cytosol. rxn03012 (EC 3.5.99.-), no gene assigned. Rhea 24800, 24798; KEGG R04336; MetaNetX MNXR139271, MNXR108820.
- L-2-Aminoadipate + 2-Oxoglutarate -> L-Glutamate + 2-Oxoadipate in the cytosol. L-2-Aminoadipate:2-oxoglutarate aminotransferase (EC 2.6.1.39), no gene assigned. Rhea 12604; KEGG R01939; MetaNetX MNXR95160.

Genes: bin35_IDBA_re-assembly_contigs.fa_assembly.RAST.CDS.3146_mRNA, bin35_IDBA_re-assembly_contigs.fa_assembly.RAST.CDS.3146, bin35_IDBA_re-assembly_contigs.fa_assembly.RAST.CDS.3060_mRNA, bin35_IDBA_re-assembly_contigs.fa_assembly.RAST.CDS.3060, bin35_IDBA_re-assembly_contigs.fa_assembly.RAST.CDS.3728_mRNA, bin35_IDBA_re-assembly_contigs.fa_assembly.RAST.CDS.3728, bin35_IDBA_re-assembly_contigs.fa_assembly.RAST.CDS.3626, bin35_IDBA_re-assembly_contigs.fa_assembly.RAST.CDS.3626_mRNA, bin35_IDBA_re-assembly_contigs.fa_assembly.RAST.CDS.3515, bin35_IDBA_re-assembly_contigs.fa_assembly.RAST.CDS.3237_mRNA, bin35_IDBA_re-assembly_contigs.fa_assembly.RAST.CDS.3237, bin35_IDBA_re-assembly_contigs.fa_assembly.RAST.CDS.3238, bin35_IDBA_re-assembly_contigs.fa_assembly.RAST.CDS.3238_mRNA, bin35_IDBA_re-assembly_contigs.fa_assembly.RAST.CDS.1081, bin35_IDBA_re-assembly_contigs.fa_assembly.RAST.CDS.1081_mRNA, bin35_IDBA_re-assembly_contigs.fa_assembly.RAST.CDS.1079, bin35_IDBA_re-assembly_contigs.fa_assembly.RAST.CDS.1079_mRNA